One subsystem of AGORA2 Lactobacillus reuteri I49, a genome-scale metabolic model of Lactobacillus reuteri I49, version 2.01: 93 reactions and 3 genes.
Reactions are grouped by the subsystem they have in other AGORA2 strains.

reaction | equation | compartment | EC | gene rule | PMID
3-oxoacyl-[acyl-carrier-protein] reductase (n-C10:0) | 3-Oxodecanoyl-[acyl-carrier protein] + H+ + NADPH <-> (R)-3-Hydroxydecanoyl-[acyl-carrier protein] + NADP+ | cytoplasm | 1.1.1.100 | Lactobacillus_reuteri_I49__.RAST.CDS.1316 | -
10-methyl-3-oxo-undecanoyl-ACPNADP+ oxidoreductase | 10-methyl-3-oxo-undecanoyl-ACP + H+ + NADPH <-> 10-methyl-3-hydroxy-undecanoyl-ACP + NADP+ | cytoplasm | 1.1.1.100 | Lactobacillus_reuteri_I49__.RAST.CDS.1316 | -
3-oxoacyl-[acyl-carrier-protein] reductase (n-C12:0) | 3-Oxododecanoyl-[acyl-carrier protein] + H+ + NADPH <-> (R)-3-Hydroxydodecanoyl-[acyl-carrier protein] + NADP+ | cytoplasm | 1.1.1.100 | Lactobacillus_reuteri_I49__.RAST.CDS.1316 | -
12-methyl-3-oxo-tridecanoyl-ACPNADP+ oxidoreductase | 12-methyl-3-oxo-tridecanoyl-ACP + H+ + NADPH <-> 12-methyl-3-hydroxy-tridecanoyl-ACP + NADP+ | cytoplasm | 1.1.1.100 | Lactobacillus_reuteri_I49__.RAST.CDS.1316 | -
14-methyl-3-oxo-pentadecanoyl-ACPNADP+ oxidoreductase | 14-methyl-3-oxo-pentadecanoyl-ACP + H+ + NADPH <-> 14-methyl-3-hydroxy-pentadecanoyl-ACP + NADP+ | cytoplasm | 1.1.1.100 | Lactobacillus_reuteri_I49__.RAST.CDS.1316 | -
4-methyl-3-oxo-pentanoyl-ACPNADP+ oxidoreductase | 4-methyl-3-oxo-pentanoyl-ACP + H+ + NADPH <-> 4-methyl-3-hydroxy-pentanoyl-ACP + NADP+ | cytoplasm | 1.1.1.100 | Lactobacillus_reuteri_I49__.RAST.CDS.1316 | -
3-oxoacyl-[acyl-carrier-protein] reductase (n-C6:0) | 3-Oxohexanoyl-[acyl-carrier protein] + H+ + NADPH <-> (R)-3-Hydroxyhexanoyl-[acyl-carrier protein] + NADP+ | cytoplasm | 1.1.1.100 | Lactobacillus_reuteri_I49__.RAST.CDS.1316 | -
6-methyl-3-oxo-heptanoyl-ACPNADP+ oxidoreductase | 6-methyl-3-oxo-heptanoyl-ACP + H+ + NADPH <-> 6-methyl-3-hydroxy-heptanoyl-ACP + NADP+ | cytoplasm | 1.1.1.100 | Lactobacillus_reuteri_I49__.RAST.CDS.1316 | -
3-oxoacyl-[acyl-carrier-protein] reductase (n-C8:0) | 3-Oxooctanoyl-[acyl-carrier protein] + H+ + NADPH <-> (R)-3-Hydroxyoctanoyl-[acyl-carrier protein] + NADP+ | cytoplasm | 1.1.1.100 | Lactobacillus_reuteri_I49__.RAST.CDS.1316 | -
8-methyl-3-oxo-nonanoyl-ACPNADP+ oxidoreductase | 8-methyl-3-oxo-nonanoyl-ACP + H+ + NADPH <-> 8-methyl-3-hydroxy-nonanoyl-ACP + NADP+ | cytoplasm | 1.1.1.100 | Lactobacillus_reuteri_I49__.RAST.CDS.1316 | -
enoyl-[acyl-carrier-protein] reductase (NADH) (n-C10:0) | H+ + NADH + trans-Dec-2-enoyl-[acyl-carrier protein] -> Decanoyl-ACP (n-C10:0ACP) + NAD+ | cytoplasm | 1.3.1.9 | Lactobacillus_reuteri_I49__.RAST.CDS.637 | -
10-methyl-trans-undec-2-enoyl-ACPNAD+ oxidoreductase (A-specific) | 10-methyl-trans-undec-2-enoyl-ACP + H+ + NADH -> 10-methyl-undecanoyl-ACP + NAD+ | cytoplasm | 1.3.1.9 | Lactobacillus_reuteri_I49__.RAST.CDS.637 | -
enoyl-[acyl-carrier-protein] reductase (NADH) (n-C12:0) | H+ + NADH + trans-Dodec-2-enoyl-[acyl-carrier protein] -> Dodecanoyl-ACP (n-C12:0ACP) + NAD+ | cytoplasm | 1.3.1.9 | Lactobacillus_reuteri_I49__.RAST.CDS.637 | -
3-oxoacyl-[acyl-carrier-protein] synthase (n-C14:0) | Dodecanoyl-ACP (n-C12:0ACP) + H+ + Malonyl-[acyl-carrier protein] -> 3-Oxotetradecanoyl-[acyl-carrier protein] + acyl carrier protein + CO2 | cytoplasm | 2.3.1.41 | - | -
3-oxoacyl-[acyl-carrier-protein] reductase (n-C14:0) | 3-Oxotetradecanoyl-[acyl-carrier protein] + H+ + NADPH <-> (R)-3-Hydroxytetradecanoyl-[acyl-carrier protein] + NADP+ | cytoplasm | 1.1.1.100 | Lactobacillus_reuteri_I49__.RAST.CDS.1316 | -
3-hydroxyacyl-[acyl-carrier-protein] dehydratase (n-C14:0) | (R)-3-Hydroxytetradecanoyl-[acyl-carrier protein] -> H2O + trans-Tetradec-2-enoyl-[acyl-carrier protein] | cytoplasm | 4.2.1.59 | - | -
enoyl-[acyl-carrier-protein] reductase (NADH) (n-C14:0) | H+ + NADH + trans-Tetradec-2-enoyl-[acyl-carrier protein] -> Myristoyl-ACP (n-C14:0ACP) + NAD+ | cytoplasm | 1.3.1.9 | Lactobacillus_reuteri_I49__.RAST.CDS.637 | -
3-oxoacyl-[acyl-carrier-protein] synthase (n-C16:0) | H+ + Malonyl-[acyl-carrier protein] + Myristoyl-ACP (n-C14:0ACP) -> 3-Oxohexadecanoyl-[acyl-carrier protein] + acyl carrier protein + CO2 | cytoplasm | 2.3.1.41 | - | -
3-oxoacyl-[acyl-carrier-protein] reductase (n-C16:0) | 3-Oxohexadecanoyl-[acyl-carrier protein] + H+ + NADPH <-> R-3-hydroxypalmitoyl-[acyl-carrier protein] + NADP+ | cytoplasm | 1.1.1.100 | Lactobacillus_reuteri_I49__.RAST.CDS.1316 | -
3-hydroxyacyl-[acyl-carrier-protein] dehydratase (n-C16:0) | R-3-hydroxypalmitoyl-[acyl-carrier protein] -> H2O + trans-Hexadec-2-enoyl-[acyl-carrier protein] | cytoplasm | 4.2.1.59 | - | -
enoyl-[acyl-carrier-protein] reductase (NADH) (n-C16:0) | H+ + NADH + trans-Hexadec-2-enoyl-[acyl-carrier protein] -> NAD+ + Palmitoyl-ACP (n-C16:0ACP) | cytoplasm | 1.3.1.9 | Lactobacillus_reuteri_I49__.RAST.CDS.637 | -
3-oxoacyl-[acyl-carrier-protein] synthase (n-C18:0) | H+ + Malonyl-[acyl-carrier protein] + Palmitoyl-ACP (n-C16:0ACP) -> 3-Oxooctadecanoyl-[acyl-carrier protein] + acyl carrier protein + CO2 | cytoplasm | 2.3.1.41 | - | -
3-oxoacyl-[acyl-carrier-protein] reductase (n-C18:0) | 3-Oxooctadecanoyl-[acyl-carrier protein] + H+ + NADPH <-> (R)-3-Hydroxyoctadecanoyl-[acyl-carrier protein] + NADP+ | cytoplasm | 1.1.1.100 | Lactobacillus_reuteri_I49__.RAST.CDS.1316 | -
3-hydroxyacyl-[acyl-carrier-protein] dehydratase (n-C18:0) | (R)-3-Hydroxyoctadecanoyl-[acyl-carrier protein] -> H2O + trans-octadec-2-enoyl-[acyl-carrier protein] | cytoplasm | 4.2.1.59 | - | -
enoyl-[acyl-carrier-protein] reductase (NADH) (n-C18:0) | H+ + NADH + trans-octadec-2-enoyl-[acyl-carrier protein] -> NAD+ + Octadecanoyl-ACP (n-C18:0ACP) | cytoplasm | 1.3.1.9 | Lactobacillus_reuteri_I49__.RAST.CDS.637 | -
Fatty acid biosynthesis (n-C18:0), reversed | 7 acyl carrier protein + 7 CO2 + 8 H2O + 16 NADP+ + Octadecanoyl-ACP (n-C18:0ACP) -> Acetoacetyl-ACP + 23 H+ + 7 Malonyl-[acyl-carrier protein] + 16 NADPH | cytoplasm | - | - | -
3-oxoacyl-[acyl-carrier-protein] reductase (n-C4:0) | Acetoacetyl-ACP + H+ + NADPH <-> (3R)-3-Hydroxyacyl-[acyl-carrier protein] + NADP+ | cytoplasm | 1.1.1.100 | Lactobacillus_reuteri_I49__.RAST.CDS.1316 | -
10-methyl-dodecanoyl-ACPmalonyl-[acyl-carrier-protein] C-acyltransferase (decarboxylating) | 10-methyl-dodecanoyl-ACP + H+ + Malonyl-[acyl-carrier protein] -> 12-methyl-3-oxo-tetra-decanoyl-ACP + acyl carrier protein + CO2 | cytoplasm | 2.3.1.41 | - | -
12-methyl-3-oxo-tetra-decanoyl-ACPNADP+ oxidoreductase | 12-methyl-3-oxo-tetra-decanoyl-ACP + H+ + NADPH <-> 12-methyl-3-hydroxy-tetra-decanoyl-ACP + NADP+ | cytoplasm | 1.1.1.100 | Lactobacillus_reuteri_I49__.RAST.CDS.1316 | -
12-methyl-3-hydroxy-tetra-decanoyl-ACP hydro-lyase | 12-methyl-3-hydroxy-tetra-decanoyl-ACP -> 12-methyl-trans-tetra-dec-2-enoyl-ACP + H2O | cytoplasm | 4.2.1.59 | - | -
12-methyl-trans-tetra-dec-2-enoyl-ACPNAD+ oxidoreductase (A-specific) | 12-methyl-trans-tetra-dec-2-enoyl-ACP + H+ + NADH -> 12-methyl-tetra-decanoyl-ACP + NAD+ | cytoplasm | 1.3.1.9 | Lactobacillus_reuteri_I49__.RAST.CDS.637 | -
12-methyl-tetra-decanoyl-ACPmalonyl-[acyl-carrier-protein] C-acyltransferase (decarboxylating) | 12-methyl-tetra-decanoyl-ACP + H+ + Malonyl-[acyl-carrier protein] -> 14-methyl-3-oxo-hexa-decanoyl-ACP + acyl carrier protein + CO2 | cytoplasm | 2.3.1.41 | - | -
14-methyl-3-oxo-hexa-decanoyl-ACPNADP+ oxidoreductase | 14-methyl-3-oxo-hexa-decanoyl-ACP + H+ + NADPH <-> 14-methyl-3-hydroxy-hexa-decanoyl-ACP + NADP+ | cytoplasm | 1.1.1.100 | Lactobacillus_reuteri_I49__.RAST.CDS.1316 | -
14-methyl-3-hydroxy-hexa-decanoyl-ACP hydro-lyase | 14-methyl-3-hydroxy-hexa-decanoyl-ACP -> 14-methyl-trans-hexa-dec-2-enoyl-ACP + H2O | cytoplasm | 4.2.1.59 | - | -
14-methyl-trans-hexa-dec-2-enoyl-ACPNAD+ oxidoreductase (A-specific) | 14-methyl-trans-hexa-dec-2-enoyl-ACP + H+ + NADH -> 14-methyl-hexa-decanoyl-ACP + NAD+ | cytoplasm | 1.3.1.9 | Lactobacillus_reuteri_I49__.RAST.CDS.637 | -
acyl-[acyl-carrier-protein] synthetase  (n-C12:0) | acyl carrier protein + ATP + laurate -> AMP + Dodecanoyl-ACP (n-C12:0ACP) + Diphosphate | cytoplasm | 6.2.1.20 | - | -
11-methyl-dodecanoyl-ACPmalonyl-[acyl-carrier-protein] C-acyltransferase (decarboxylating) | 11-methyl-dodecanoyl-ACP + H+ + Malonyl-[acyl-carrier protein] -> 13-methyl-3-oxo-tetra-decanoyl-ACP + acyl carrier protein + CO2 | cytoplasm | 2.3.1.41 | - | -
13-methyl-3-oxo-tetra-decanoyl-ACPNADP+ oxidoreductase | 13-methyl-3-oxo-tetra-decanoyl-ACP + H+ + NADPH <-> 13-methyl-3-hydroxy-tetra-decanoyl-ACP + NADP+ | cytoplasm | 1.1.1.100 | Lactobacillus_reuteri_I49__.RAST.CDS.1316 | -
13-methyl-3-hydroxy-tetra-decanoyl-ACP hydro-lyase | 13-methyl-3-hydroxy-tetra-decanoyl-ACP -> 13-methyl-trans-tetra-dec-2-enoyl-ACP + H2O | cytoplasm | 4.2.1.59 | - | -
13-methyl-trans-tetra-dec-2-enoyl-ACPNAD+ oxidoreductase (A-specific) | 13-methyl-trans-tetra-dec-2-enoyl-ACP + H+ + NADH -> 13-methyl-tetra-decanoyl-ACP + NAD+ | cytoplasm | 1.3.1.9 | Lactobacillus_reuteri_I49__.RAST.CDS.637 | -
13-methyl-tetra-decanoyl-ACPmalonyl-[acyl-carrier-protein] C-acyltransferase (decarboxylating) | 13-methyl-tetra-decanoyl-ACP + H+ + Malonyl-[acyl-carrier protein] -> 15-methyl-3-oxo-hexa-decanoyl-ACP + acyl carrier protein + CO2 | cytoplasm | 2.3.1.41 | - | -
15-methyl-3-oxo-hexa-decanoyl-ACPNADP+ oxidoreductase | 15-methyl-3-oxo-hexa-decanoyl-ACP + H+ + NADPH <-> 15-methyl-3-hydroxy-hexa-decanoyl-ACP + NADP+ | cytoplasm | 1.1.1.100 | Lactobacillus_reuteri_I49__.RAST.CDS.1316 | -
15-methyl-3-hydroxy-hexa-decanoyl-ACP hydro-lyase | 15-methyl-3-hydroxy-hexa-decanoyl-ACP -> 15-methyl-trans-hexa-dec-2-enoyl-ACP + H2O | cytoplasm | 4.2.1.59 | - | -
15-methyl-trans-hexa-dec-2-enoyl-ACPNAD+ oxidoreductase (A-specific) | 15-methyl-trans-hexa-dec-2-enoyl-ACP + H+ + NADH -> 15-methyl-hexa-decanoyl-ACP + NAD+ | cytoplasm | 1.3.1.9 | Lactobacillus_reuteri_I49__.RAST.CDS.637 | -
3-methylbutanoyl-ACPmalonyl-[acyl-carrier-protein] C-acyltransferase (decarboxylating) | 3-methylbutanoyl-ACP,isovaleryl-ACP + H+ + Malonyl-[acyl-carrier protein] -> 5-methyl-3-oxo-hexanoyl-ACP + acyl carrier protein + CO2 | cytoplasm | 2.3.1.41 | - | -
5-methyl-3-oxo-hexanoyl-ACPNADP+ oxidoreductase | 5-methyl-3-oxo-hexanoyl-ACP + H+ + NADPH <-> 5-methyl-3-hydroxy-hexanoyl-ACP + NADP+ | cytoplasm | 1.1.1.100 | Lactobacillus_reuteri_I49__.RAST.CDS.1316 | -
5-methyl-3-hydroxy-hexanoyl-ACP hydro-lyase | 5-methyl-3-hydroxy-hexanoyl-ACP -> 5-methyl-trans-hex-2-enoyl-ACP + H2O | cytoplasm | 4.2.1.59 | - | -
5-methyl-trans-hex-2-enoyl-ACPNAD+ oxidoreductase (A-specific) | 5-methyl-trans-hex-2-enoyl-ACP + H+ + NADH -> 5-methyl-hexanoyl-ACP + NAD+ | cytoplasm | 1.3.1.9 | Lactobacillus_reuteri_I49__.RAST.CDS.637 | -
5-methyl-hexanoyl-ACPmalonyl-[acyl-carrier-protein] C-acyltransferase (decarboxylating) | 5-methyl-hexanoyl-ACP + H+ + Malonyl-[acyl-carrier protein] -> 7-methyl-3-oxo-octanoyl-ACP + acyl carrier protein + CO2 | cytoplasm | 2.3.1.41 | - | -
7-methyl-3-oxo-octanoyl-ACPNADP+ oxidoreductase | 7-methyl-3-oxo-octanoyl-ACP + H+ + NADPH <-> 7-methyl-3-hydroxy-octanoyl-ACP + NADP+ | cytoplasm | 1.1.1.100 | Lactobacillus_reuteri_I49__.RAST.CDS.1316 | -
7-methyl-3-hydroxy-octanoyl-ACP hydro-lyase | 7-methyl-3-hydroxy-octanoyl-ACP -> 7-methyl-trans-oct-2-enoyl-ACP + H2O | cytoplasm | 4.2.1.59 | - | -
7-methyl-trans-oct-2-enoyl-ACPNAD+ oxidoreductase (A-specific) | 7-methyl-trans-oct-2-enoyl-ACP + H+ + NADH -> 7-methyl-octanoyl-ACP + NAD+ | cytoplasm | 1.3.1.9 | Lactobacillus_reuteri_I49__.RAST.CDS.637 | -
7-methyl-octanoyl-ACPmalonyl-[acyl-carrier-protein] C-acyltransferase (decarboxylating) | 7-methyl-octanoyl-ACP + H+ + Malonyl-[acyl-carrier protein] -> 9-methyl-3-oxo-decanoyl-ACP + acyl carrier protein + CO2 | cytoplasm | 2.3.1.41 | - | -
9-methyl-3-oxo-decanoyl-ACPNADP+ oxidoreductase | 9-methyl-3-oxo-decanoyl-ACP + H+ + NADPH <-> 9-methyl-3-hydroxy-decanoyl-ACP + NADP+ | cytoplasm | 1.1.1.100 | Lactobacillus_reuteri_I49__.RAST.CDS.1316 | -
9-methyl-3-hydroxy-decanoyl-ACP hydro-lyase | 9-methyl-3-hydroxy-decanoyl-ACP -> 9-methyl-trans-dec-2-enoyl-ACP + H2O | cytoplasm | 4.2.1.59 | - | -
9-methyl-trans-dec-2-enoyl-ACPNAD+ oxidoreductase (A-specific) | 9-methyl-trans-dec-2-enoyl-ACP + H+ + NADH -> 9-methyl-decanoyl-ACP + NAD+ | cytoplasm | 1.3.1.9 | Lactobacillus_reuteri_I49__.RAST.CDS.637 | -
9-methyl-decanoyl-ACPmalonyl-[acyl-carrier-protein] C-acyltransferase (decarboxylating) | 9-methyl-decanoyl-ACP + H+ + Malonyl-[acyl-carrier protein] -> 11-methyl-3-oxo-dodecanoyl-ACP + acyl carrier protein + CO2 | cytoplasm | 2.3.1.41 | - | -
11-methyl-3-oxo-dodecanoyl-ACPNADP+ oxidoreductase | 11-methyl-3-oxo-dodecanoyl-ACP + H+ + NADPH <-> 11-methyl-3-hydroxy-dodecanoyl-ACP + NADP+ | cytoplasm | 1.1.1.100 | Lactobacillus_reuteri_I49__.RAST.CDS.1316 | -
11-methyl-3-hydroxy-dodecanoyl-ACP hydro-lyase | 11-methyl-3-hydroxy-dodecanoyl-ACP -> 11-methyl-trans-dodec-2-enoyl-ACP + H2O | cytoplasm | 4.2.1.59 | - | -
11-methyl-trans-dodec-2-enoyl-ACPNAD+ oxidoreductase (A-specific) | 11-methyl-trans-dodec-2-enoyl-ACP + H+ + NADH -> 11-methyl-dodecanoyl-ACP + NAD+ | cytoplasm | 1.3.1.9 | Lactobacillus_reuteri_I49__.RAST.CDS.637 | -
4-methyl-3-oxo-hexanoyl-ACPmalonyl-[acyl-carrier-protein] C-acyltransferase (decarboxylating) | 2-methylbutanoyl-ACP,2-methylbutyryl-ACP + H+ + Malonyl-[acyl-carrier protein] -> 4-methyl-3-oxo-hexanoyl-ACP + acyl carrier protein + CO2 | cytoplasm | 2.3.1.41 | - | -
4-methyl-3-oxo-hexanoyl-ACPNADP+ oxidoreductase | 4-methyl-3-oxo-hexanoyl-ACP + H+ + NADPH <-> 4-methyl-3-hydroxy-hexanoyl-ACP + NADP+ | cytoplasm | 1.1.1.100 | Lactobacillus_reuteri_I49__.RAST.CDS.1316 | -
4-methyl-3-hydroxy-hexanoyl-ACP hydro-lyase | 4-methyl-3-hydroxy-hexanoyl-ACP -> 4-methyl-trans-hex-2-enoyl-ACP + H2O | cytoplasm | 4.2.1.59 | - | -
4-methyl-trans-hex-2-enoyl-ACPNAD+ oxidoreductase (A-specific) | 4-methyl-trans-hex-2-enoyl-ACP + H+ + NADH -> 4-methyl-hexanoyl-ACP + NAD+ | cytoplasm | 1.3.1.9 | Lactobacillus_reuteri_I49__.RAST.CDS.637 | -
4-methyl-hexanoyl-ACPmalonyl-[acyl-carrier-protein] C-acyltransferase (decarboxylating) | 4-methyl-hexanoyl-ACP + H+ + Malonyl-[acyl-carrier protein] -> 6-methyl-3-oxo-octanoyl-ACP + acyl carrier protein + CO2 | cytoplasm | 2.3.1.41 | - | -
6-methyl-3-oxo-octanoyl-ACPNADP+ oxidoreductase | 6-methyl-3-oxo-octanoyl-ACP + H+ + NADPH <-> 6-methyl-3-hydroxy-octanoyl-ACP + NADP+ | cytoplasm | 1.1.1.100 | Lactobacillus_reuteri_I49__.RAST.CDS.1316 | -
6-methyl-3-hydroxy-octanoyl-ACP hydro-lyase | 6-methyl-3-hydroxy-octanoyl-ACP -> 6-methyl-trans-oct-2-enoyl-ACP + H2O | cytoplasm | 4.2.1.59 | - | -
6-methyl-trans-oct-2-enoyl-ACPNAD+ oxidoreductase (A-specific) | 6-methyl-trans-oct-2-enoyl-ACP + H+ + NADH -> 6-methyl-octanoyl-ACP + NAD+ | cytoplasm | 1.3.1.9 | Lactobacillus_reuteri_I49__.RAST.CDS.637 | -
6-methyl-octanoyl-ACPmalonyl-[acyl-carrier-protein] C-acyltransferase (decarboxylating) | 6-methyl-octanoyl-ACP + H+ + Malonyl-[acyl-carrier protein] -> 8-methyl-3-oxo-decanoyl-ACP + acyl carrier protein + CO2 | cytoplasm | 2.3.1.41 | - | -
8-methyl-3-oxo-decanoyl-ACPNADP+ oxidoreductase | 8-methyl-3-oxo-decanoyl-ACP + H+ + NADPH <-> 8-methyl-3-hydroxy-decanoyl-ACP + NADP+ | cytoplasm | 1.1.1.100 | Lactobacillus_reuteri_I49__.RAST.CDS.1316 | -
8-methyl-3-hydroxy-decanoyl-ACP hydro-lyase | 8-methyl-3-hydroxy-decanoyl-ACP -> 8-methyl-trans-dec-2-enoyl-ACP + H2O | cytoplasm | 4.2.1.59 | - | -
8-methyl-trans-dec-2-enoyl-ACPNAD+ oxidoreductase (A-specific) | 8-methyl-trans-dec-2-enoyl-ACP + H+ + NADH -> 8-methyl-decanoyl-ACP + NAD+ | cytoplasm | 1.3.1.9 | Lactobacillus_reuteri_I49__.RAST.CDS.637 | -
8-methyl-decanoyl-ACPmalonyl-[acyl-carrier-protein] C-acyltransferase (decarboxylating) | 8-methyl-decanoyl-ACP + H+ + Malonyl-[acyl-carrier protein] -> 10-methyl-3-oxo-dodecanoyl-ACP + acyl carrier protein + CO2 | cytoplasm | 2.3.1.41 | - | -
10-methyl-3-oxo-dodecanoyl-ACPNADP+ oxidoreductase | 10-methyl-3-oxo-dodecanoyl-ACP + H+ + NADPH <-> 10-methyl-3-hydroxy-dodecanoyl-ACP + NADP+ | cytoplasm | 1.1.1.100 | Lactobacillus_reuteri_I49__.RAST.CDS.1316 | -
10-methyl-3-hydroxy-dodecanoyl-ACP hydro-lyase | 10-methyl-3-hydroxy-dodecanoyl-ACP -> 10-methyl-trans-dodec-2-enoyl-ACP + H2O | cytoplasm | 4.2.1.59 | - | -
10-methyl-trans-dodec-2-enoyl-ACPNAD+ oxidoreductase (A-specific) | 10-methyl-trans-dodec-2-enoyl-ACP + H+ + NADH -> 10-methyl-dodecanoyl-ACP + NAD+ | cytoplasm | 1.3.1.9 | Lactobacillus_reuteri_I49__.RAST.CDS.637 | -
12-methyl-trans-tridec-2-enoyl-ACPNAD+ oxidoreductase (A-specific) | 12-methyl-trans-tridec-2-enoyl-ACP + H+ + NADH -> 12-methyl-tridecanoyl-ACP + NAD+ | cytoplasm | 1.3.1.9 | Lactobacillus_reuteri_I49__.RAST.CDS.637 | -
14-methyl-trans-pentadec-2-enoyl-ACPNAD+ oxidoreductase (A-specific) | 14-methyl-trans-pentadec-2-enoyl-ACP + H+ + NADH -> 14-methyl-pentadecanoyl-ACP + NAD+ | cytoplasm | 1.3.1.9 | Lactobacillus_reuteri_I49__.RAST.CDS.637 | -
enoyl-[acyl-carrier-protein] reductase (NADH) (n-C4:0) | But-2-enoyl-[acyl-carrier protein] + H+ + NADH -> Butyryl-ACP (n-C4:0ACP) + NAD+ | cytoplasm | 1.3.1.9 | Lactobacillus_reuteri_I49__.RAST.CDS.637 | -
4-methyl-trans-pent-2-enoyl-ACPNAD+ oxidoreductase (A-specific) | 4-methyl-trans-pent-2-enoyl-ACP + H+ + NADH -> 4-methyl-pentanoyl-ACP + NAD+ | cytoplasm | 1.3.1.9 | Lactobacillus_reuteri_I49__.RAST.CDS.637 | -
enoyl-[acyl-carrier-protein] reductase (NADH) (n-C6:0) | H+ + NADH + trans-Hex-2-enoyl-[acyl-carrier protein] -> Hexanoyl-ACP (n-C6:0ACP) + NAD+ | cytoplasm | 1.3.1.9 | Lactobacillus_reuteri_I49__.RAST.CDS.637 | -
6-methyl-trans-hept-2-enoyl-ACPNAD+ oxidoreductase (A-specific) | 6-methyl-trans-hept-2-enoyl-ACP + H+ + NADH -> 6-methyl-heptanoyl-ACP + NAD+ | cytoplasm | 1.3.1.9 | Lactobacillus_reuteri_I49__.RAST.CDS.637 | -
enoyl-[acyl-carrier-protein] reductase (NADH) (n-C8:0) | H+ + NADH + trans-Oct-2-enoyl-[acyl-carrier protein] -> NAD+ + Octanoyl-ACP (n-C8:0ACP) | cytoplasm | 1.3.1.9 | Lactobacillus_reuteri_I49__.RAST.CDS.637 | -
8-methyl-trans-non-2-enoyl-ACPNAD+ oxidoreductase (A-specific) | 8-methyl-trans-non-2-enoyl-ACP + H+ + NADH -> 8-methyl-nonanoyl-ACP + NAD+ | cytoplasm | 1.3.1.9 | Lactobacillus_reuteri_I49__.RAST.CDS.637 | -
3-hydroxyacyl-CoA dehydrogenase (acetoacetyl-CoA) | Acetoacetyl-CoA + H+ + NADH <-> (S)-3-hydroxybutanoyl-CoA(4-) + NAD+ | cytoplasm | 1.1.1.35 | unknown gene and Lactobacillus_reuteri_I49__.RAST.CDS.1721 | -
3-hydroxyacyl-CoA dehydrogenase (3-oxohexanoyl-CoA) | 3-Oxohexanoyl-CoA + H+ + NADH <-> (S)-3-Hydroxyhexanoyl-CoA + NAD+ | cytoplasm | 1.1.1.35 | Lactobacillus_reuteri_I49__.RAST.CDS.1721 and unknown gene | -
3-hydroxyacyl-CoA dehydrogenase (3-oxooctanoyl-CoA) | 3-Oxooctanoyl-CoA + H+ + NADH <-> (S)-3-Hydroxyoctanoyl-CoA + NAD+ | cytoplasm | 1.1.1.35 | Lactobacillus_reuteri_I49__.RAST.CDS.1721 and unknown gene | -
3-hydroxyacyl-CoA dehydrogenase (3-oxodecanoyl-CoA) | 3-Oxodecanoyl-CoA + H+ + NADH <-> (S)-3-Hydroxydecanoyl-CoA + NAD+ | cytoplasm | 1.1.1.35 | Lactobacillus_reuteri_I49__.RAST.CDS.1721 and unknown gene | -
3-hydroxyacyl-CoA dehydrogenase (3-oxododecanoyl-CoA) | 3-Oxododecanoyl-CoA + H+ + NADH <-> (S)-3-Hydroxydodecanoyl-CoA + NAD+ | cytoplasm | 1.1.1.35 | Lactobacillus_reuteri_I49__.RAST.CDS.1721 and unknown gene | -
3-hydroxyacyl-CoA dehydrogenase (3-oxotetradecanoyl-CoA) | 3-Oxotetradecanoyl-CoA + H+ + NADH <-> (S)-3-Hydroxytetradecanoyl-CoA + NAD+ | cytoplasm | 1.1.1.35 | unknown gene and Lactobacillus_reuteri_I49__.RAST.CDS.1721 | -
3-hydroxyacyl-CoA dehydrogenase (3-oxohexadecanoyl-CoA) | 3-oxopalmitoyl-CoA(4-) + H+ + NADH <-> (S)-3-Hydroxyhexadecanoyl-CoA + NAD+ | cytoplasm | 1.1.1.35 | Lactobacillus_reuteri_I49__.RAST.CDS.1721 and unknown gene | -
3-hydroxyacyl-CoA dehydrogenase (2-Methylacetoacetyl-CoA) | (2S,3S)-3-hydroxy-2-methylbutanoyl-CoA(4-) + NAD+ <-> 2-methylacetoacetyl-CoA(4-) + H+ + NADH | cytoplasm | 1.1.1.35 | Lactobacillus_reuteri_I49__.RAST.CDS.1721 and unknown gene | -
3-hydroxyadipyl-CoA dehydrogenase (NADH) | (3S)-3-Hydroxyadipyl-CoA + NAD+ -> H+ + NADH + 3-Oxoadipyl-CoA | cytoplasm | 1.1.1.35 | Lactobacillus_reuteri_I49__.RAST.CDS.1721 and unknown gene | -

Subsystem: Fatty acid synthesis